Beta-alanine metabolism in Acinetobacter baumannii NIPH 601
Subsystem of AGORA2 Acinetobacter baumannii NIPH 601, a genome-scale metabolic model of Acinetobacter baumannii NIPH 601, version 2.01. It holds 5 reactions and 9 genes.

1. Aminobutyraldehyde Dehydrogenase (ABUTD), EC 1.2.1.-, 1.2.1.19, 1.2.1.3
   4-Aminobutanal + H2O + NAD+ → 4-Aminobutanoate + 2 H+ + NADH  (cytosol)
   Genes: (F918_RS17370 or F918_RS11390 or F918_RS09550 or F918_RS20020 or F918_RS15595 or F918_RS16570) or F918_RS16595

2. 4-Aminobutyraldehyde:nad[c]+ oxidoreductase (ABUTR), EC 1.2.1.3
   4-Aminobutanal + H2O + NADP+ ⇌ 4-Aminobutanoate + 2 H+ + NADPH  (cytosol)
   Genes: F918_RS20020 or F918_RS16570 or F918_RS15595 or F918_RS17370 or F918_RS09550 or F918_RS11390

3. Aspartate 1-Decarboxylase (ASP1DC), EC 4.1.1.11, 4.1.1.15
   L-aspartate + H+ → beta-alanine + CO2  (cytosol)
   Genes: 1217637.3.2712.peg

4. B-alanine-pyruvate aminotransferase (APATr), EC 2.6.1.18
   beta-alanine + Pyruvate ⇌ L-alanine + 3-oxopropanoate  (cytosol)
   Genes: F918_RS10650

5. Beta-Aminopropion Aldehyde:NAD+ Oxidoreductase (BAMPPALDOX)
   beta-Aminopropion aldehyde + H2O + NAD+ → beta-alanine + 2 H+ + NADH  (cytosol)
   Genes: F918_RS15595 or F918_RS16570 or F918_RS20020 or F918_RS09550 or F918_RS11390 or F918_RS17370